One subsystem of Path2Models BMID000000141631, a genome-scale metabolic model of Rhizobium etli (strain CFN 42 / ATCC 51251): 3 reactions and 13 genes.
The model assigns no subsystems; reactions are grouped by the KEGG pathway of their KEGG reaction, so a group may be only a fragment of its pathway. Arrows are two-way because the pipeline did not curate directions.

1. retinol:NAD+ oxidoreductase, EC 1.1.1.1, 1.1.1.105
   H(+) + NADH(2-) + retinal <=> all-trans-retinol + NAD(+)  (intracellular)
   Genes: RHE_CH00460 or RHE_CH01189 or RHE_CH02227 or RHE_CH02474 or RHE_CH02884 or RHE_PB00029 or RHE_PC00105 or RHE_PC00106 or RHE_PD00107 or RHE_PF00203 or RHE_PF00365 or RHE_PF00402
   KEGG R02124

2. retinol: NADP+ oxidoreductase, EC 1.1.1.-, 1.1.1.105, 1.1.1.300
   H(+) + retinal + NADPH <=> all-trans-retinol + NADP(+)  (intracellular)
   Genes: RHE_CH00460 or RHE_CH01189 or RHE_CH02227 or RHE_CH02474 or RHE_CH02884 or RHE_PB00029 or RHE_PC00105 or RHE_PC00106 or RHE_PD00107 or RHE_PF00203 or RHE_PF00365 or RHE_PF00402
   KEGG R08379

3. retinyl-palmitate palmitohydrolase, EC 3.1.1.-, 3.1.1.1, 3.1.1.13, 3.1.1.21, 3.1.1.3, 3.1.1.64
   H2O + all-trans-retinyl palmitate <=> H(+) + palmitate + all-trans-retinol  (intracellular)
   Genes: MetaCyc_GJJ0_5270_MONOMER
   KEGG R02368

Genes: RHE_CH00460, RHE_CH01189, RHE_CH02227, RHE_CH02474, RHE_CH02884, RHE_PB00029, RHE_PC00105, RHE_PC00106, RHE_PD00107, RHE_PF00203, RHE_PF00365, RHE_PF00402, MetaCyc_GJJ0_5270_MONOMER

Subsystem: Retinol metabolism